One subsystem of iCHOv1 (SBRG/bigg_models_data), a genome-scale metabolic model of an organism or community that the file does not name: 17 reactions and 29 genes.

1. Glycolate oxidase, peroxisome, EC 1.1.3.15
   O2 + Glycolate; 2-Hydroxyethanoat => Glyoxylate; oxoethanoate + Hydrogen peroxide  (peroxisome)
   Genes: 100771827

2. glyoxylate oxidase, peroxisomal, EC 1.2.3.5
   H2O + Glyoxylate; oxoethanoate + O2 => H+ + Hydrogen peroxide + oxalate(2-)  (peroxisome)
   Genes: 100771827

3. hydroxypyruvate isomerase, EC 5.3.1.22
   3-hydroxypyruvate <=> 2-Hydroxy-3-oxopropanoate  (cytosol)
   Genes: 100774763

4. Phosphoglycolate phosphatase, EC 3.1.3.18
   H2O + 2-phosphonatoglycolate(3-) => phosphate + Glycolate; 2-Hydroxyethanoat  (cytosol)
   Genes: 100770052

5. Glycolate dehydrogenase (NADP), EC 1.1.1.79
   H+ + NADPH(-4) + Glyoxylate; oxoethanoate => NADP(-3) + Glycolate; 2-Hydroxyethanoat  (cytosol)
   Genes: 100752744

6. Hydroxypyruvate reductase (NADPH), EC 1.1.1, 1.1.1.79, 1.1.1.81
   H+ + NADPH(-4) + 3-hydroxypyruvate => NADP(-3) + D-glycerate  (cytosol)
   Genes: 100752744

7. glycerate kinase, EC 2.7.1.165, 2.7.1.31
   ATP(4-) + D-glycerate => H+ + ADP(3-) + D-Glycerate 2-phosphate  (cytosol)
   Genes: 100766079

8. ketohexokinase (D-xylulose)
   ATP(4-) + D-xylulose => H+ + ADP(3-) + D-Xylulose 1-phosphate  (cytosol)
   Genes: 100763359

9. D-Fructose 1-phosphate D-glyceraldehyde-3-phosphate-lyase, EC 4.1.2.19
   D-Xylulose 1-phosphate <=> Dihydroxyacetone phosphate + glycolaldehyde  (cytosol)
   Genes: (100771717) or (100755179) or (100760749)

10. Glycolaldehyde dehydrogenase, EC 1.2.1.21
   NAD(1-) + H2O + glycolaldehyde => 2 H+ + NADH(2-) + Glycolate; 2-Hydroxyethanoat  (cytosol)
   Genes: (100768227) or (100755596) or (100761706) or (100768654) or (100757658) or (100757371) or (100768367) or (100756509) or (100758951) or (100763332) or (100772304) or (100756470) or (100751303)

11. hydroxypyruvate reductase (NADH)
   H+ + NADH(2-) + 3-hydroxypyruvate => NAD(1-) + (S)-Glycerate  (cytosol)

12. glyoxylate oxidase
   NAD(1-) + H2O + Glyoxylate; oxoethanoate => 2 H+ + NADH(2-) + oxalate(2-)  (cytosol)
   Genes: (100689064) or (100770347)

13. hydroxypyruvate reductase (NADH), EC 1.1.1.26, 1.1.1.29, 1.1.1.81
   H+ + NADH(2-) + 3-hydroxypyruvate => NAD(1-) + D-glycerate  (cytosol)
   Genes: (100752744) or (100770347) or (100689064)

14. Glycolate dehydrogenase (NADP), mitochondrial, EC 1.1.1.79
   H+ + NADPH(-4) + Glyoxylate; oxoethanoate => NADP(-3) + Glycolate; 2-Hydroxyethanoat  (mitochondrion)

15. hydroxypyruvate decarboxylase, EC 4.1.1.40
   H+ + 3-hydroxypyruvate => CO2 + glycolaldehyde  (cytosol)

16. hydroxypyruvate decarboxylase, mitochondria, EC 4.1.1.40
   H+ + 3-hydroxypyruvate => glycolaldehyde + CO2  (mitochondrion)

17. Glycolaldehyde dehydrogenase, mitochondrial, EC 1.2.1.21
   H2O + NAD(1-) + glycolaldehyde => 2 H+ + NADH(2-) + Glycolate; 2-Hydroxyethanoat  (mitochondrion)
   Genes: (100765516) or (100772225) or (100764994) or (100764462) or (100754996)

Genes: 100771717, 100755179, 100760749, 100768227, 100755596, 100761706, 100768654, 100757658, 100757371, 100768367, 100756509, 100758951, 100763332, 100772304, 100756470, 100751303, 100765516, 100772225, 100764994, 100764462, 100754996, 100689064, 100770347, 100771827, 100766079, 100774763, 100752744, 100770052, 100763359

Subsystem: GLYOXYLATE AND DICARBOXYLATE METABOLISM